Galactose Degradation/Leloir Pathway (SMP0428292)

Organism: Odoribacter laneus YIT 12061
Category: Metabolite Pathway / Metabolic
Propagated by homology from SMP0000903

Description:
The degradation of galactose, also known as Leloir pathway, requires 3 main enzymes once Beta-D-galactose has been converted to galactose through an Aldose-1-epimerase. These are: galactokinase , galactose-1-phosphate uridylyltransferase and UDP-glucose 4-epimerase. Beta-D-galactose can be uptaken from the environment through a galactose proton symporter. It can also be produced by lactose degradation involving a lactose permease to uptake lactose from the environment and a beta-galactosidase to turn lactose into Beta-D-galactose. Galactose is degraded through the following process: Beta-D-galactose is introduced into the cytoplasm through a galactose proton symporter, or it can be synthesized from an alpha lactose that is introduced into the cytoplasm through a lactose permease. Alpha lactose interacts with water through a beta-galactosidase resulting in a beta-D-glucose and beta-D-galactose. Beta-D-galactose is isomerized into D-galactose. D-Galactose undergoes phosphorylation through a galactokinase, hence producing galactose 1 phosphate. On the other side of the pathway, a gluose-1-phosphate (product of the interaction of alpha-D-glucose 6-phosphate with a phosphoglucomutase resulting in a alpha-D-glucose-1-phosphate, an isomer of Glucose 1-phosphate, or an isomer of Beta-D-glucose 1-phosphate) interacts with UTP and a hydrogen ion in order to produce a uridine diphosphate glucose. This is followed by the interaction of galactose-1-phosphate with an established amount of uridine diphosphate glucose through a galactose-1-phosphate uridylyltransferase, which in turn output a glucose-1-phosphate and a uridine diphosphate galactose. The glucose -1-phosphate is transformed into a uridine diphosphate glucose through UTP--glucose-1-phosphate uridylyltransferase. The product, uridine diphosphate glucose, can undergo a reversible reaction in which it can be turned into uridine diphosphategalactose through an UDP-glucose 4-epimerase, and so the cycle can keep going as long as more lactose or galactose is imported into the cell.